EMBL GEMs Streptococcus mitis B6: Exchange and demand reactions
Organism: Streptococcus mitis B6
108 reactions.

Boundary reactions, extracellular space, both ways: D-Glucose; H2O; H+; L-Leucine; L-Alanine; 4-Hydroxy-L-threonine; Chloride; Dextrin; Acetaldehyde; Choline; N-Acetylneuraminate; Phosphate; Riboflavin; Ammonium; Adenine; D-Alanyl-D-alanine; L-Cysteine; D-Alanine; L-Glutamine; Glycine; L-Serine; L-Threonine; L-Arginine; Cys-Gly; Maltose; Maltotriose; D Arabinose; Fe3+; L-Ascorbate; Potassium; L-Proline; Butyrate (n-C4:0); Benzoate; Calcium; L-Citrulline; Magnesium; Mn2+; Co2+; Zinc; Succinate; Formate; CO2; Coenzyme A; L-Carnitine; Cytosine; Cu2+; O2; L-Glutamate; Cytidine; Diacetyl; Deoxycytidine; D-Serine; Ethanolamine; Fe2+; D-Fructose; Reduced glutathione; D-Glyceraldehyde; Glycine betaine; Glycolate; Glycerol; Oxidized glutathione; Hydrogen peroxide; Guanine; Hydrogen sulfide; L-Histidine; 4-Hydroxyphenylacetate; Hypoxanthine; L-Isoleucine; Lactose; Maltohexaose; Two linked disacharide pentapeptide murein units (uncrosslinked, middle of chain); Two disacharide linked murein units, pentapeptide crosslinked tetrapeptide (A2pm->D-ala) (middle of chain); Two disacharide linked murein units, pentapeptide corsslinked tripeptide (A2pm->A2pm) (middle of chain); Three linked disacharide pentapeptide murein units (uncrosslinked, middle of chain); Three disacharide linked murein units (pentapeptide crosslinked tetrapeptide (A2pm->D-ala) tetrapeptide corsslinked tetrapeptide (A2pm->D-ala)) (middle of chain); Two disacharide linked murein units, tetrapeptide corsslinked tetrapeptide (A2pm->D-ala) (middle of chain); Three disacharide linked murein units (tetrapeptide crosslinked tetrapeptide (A2pm->D-ala) & tetrapeptide corsslinked tetrapeptide (A2pm->D-ala)) (middle of chain); Two linked disacharide pentapeptide and tetrapeptide murein units (uncrosslinked, middle of chain); Two linked disacharide tetrapeptide murein units (uncrosslinked, middle of chain); Two linked disacharide tetrapeptide and tripeptide murein units (uncrosslinked, middle of chain); Two linked disacharide pentapeptide and tripeptide murein units (uncrosslinked, middle of chain); L-Methionine; Undecaprenyl-diphospho-N-acetylmuramoyl-(N-acetylglucosamine)-L-ala-D-glu-meso-2,6-diaminopimeloyl-D-ala-D-ala; Undecaprenyl diphosphate; NMN; Nitrite; Phthiocerol dimycocerosate A (Mtb); (R)-Pantothenate; O-Phospho-L-serine; Pullulan (n=1200 repeat units, alpha-1,4 and alph-1,6 bounds); Sulfate; Urate; L-Valine; Raffinose; Spermidine; Urea; Sulfur; Sucrose; Tetrathionate; Thiamin; Trehalose; Undecaprenyl phosphate; Uracil; Xanthine.
Boundary reactions, cytosol, leaves the system: 4-Hydroxy-benzyl alcohol; 5'-deoxyribose; Lipoate (protein bound); (2R,4S)-2-methyl-2,3,3,4-tetrahydroxytetrahydrofuran.